Lactobacillus buchneri ATCC 11577 (Tjmoutinho/Lactobacillus): Nicotinate and nicotinamide metabolism
Organism: Lentilactobacillus buchneri ATCC 11577
10 reactions and 11 genes.
The model file names no subsystems; reactions are grouped by the subsystem or pathway that their identifiers have in BiGG, VMH, KEGG or MetaCyc, so a group may be only a fragment of its pathway.

- Phosphate + N-Ribosylnicotinamide <=> H+ + Nicotinamide + Ribose 1-phosphate in the cytosol. N-Ribosylnicotinamide:orthophosphate ribosyltransferase (EC 2.4.2.1), encoded by 525318_._3_._peg_._1358.
- H2O + Nicotinamide => NH3 + Niacin in the cytosol. Nicotinamide amidohydrolase (EC 3.5.1.19, 3.5.1.4), encoded by 525318_._3_._peg_._2361.
- Phosphate + Nicotinate D-ribonucleoside <=> H+ + Niacin + Ribose 1-phosphate in the cytosol. Nicotinate D-ribonucleoside:orthophosphate ribosyltransferase (EC 2.4.2.1), encoded by 525318_._3_._peg_._1358.
- PPi + Nicotinate ribonucleotide <=> PRPP + Niacin in the cytosol. Nicotinate D-ribonucleotide:diphosphate phosphoribosyltransferase (EC 2.4.2.11), encoded by 525318_._3_._peg_._1812 or 525318_._3_._peg_._591.
- H+ + PRPP + Quinolinate => CO2 + PPi + Nicotinate ribonucleotide in the cytosol. Nicotinate-nucleotide:pyrophosphate phosphoribosyltransferase (carboxylating) (EC 2.4.2.19), encoded by 525318_._3_._peg_._1697 or 525318_._3_._peg_._1342.
- ATP + Nicotinate ribonucleotide <=> PPi + Deamido-NAD in the cytosol. ATP:nicotinamide-nucleotide adenylyltransferase (EC 2.7.7.1, 2.7.7.18), encoded by 525318_._3_._peg_._2287 or 525318_._3_._peg_._2287.
- ATP + NH3 + Deamido-NAD => NAD + PPi + AMP + 2 H+ in the cytosol. deamido-NAD+:ammonia ligase (AMP-forming) (EC 6.3.1.5, 6.3.5.1), encoded by 525318_._3_._peg_._1811.
- ATP + N-Ribosylnicotinamide <=> ADP + H+ + Nicotinamide ribonucleotide in the cytosol. ATP:N-ribosylnicotinamide 5'-phosphotransferase (EC 2.7.1.22), encoded by 525318_._3_._peg_._1960 or 525318_._3_._peg_._808.
- ATP + Nicotinamide ribonucleotide <=> NAD + PPi in the cytosol. ATP:nicotinamide-nucleotide adenylyltransferase (EC 2.7.7.1, 2.7.7.18), encoded by 525318_._3_._peg_._2287.
- ATP + NAD <=> NADP + ADP + H+ in the cytosol. ATP:NAD+ 2'-phosphotransferase (EC 2.7.1.23), encoded by 525318_._3_._peg_._2601.